Path2Models BMID000000140584: Lysine degradation
Organism: Clostridium botulinum BKT015925
5 reactions and 9 genes.
The model assigns no subsystems; reactions are grouped by the KEGG pathway of their KEGG reaction, so a group may be only a fragment of its pathway. Arrows are two-way because the pipeline did not curate directions.

reaction | equation | compartment | EC | gene rule | PMID
MNXR341_i: Acetyl-CoA:acetyl-CoA C-acetyltransferase | CoA + acetoacetyl-CoA(4-) <=> 2 acetyl-CoA(4-) | intracellular | 2.3.1.16, 2.3.1.9 | CbC4_1347 or CbC4_2271 or CbC4_2339 | -
MNXR410_i: Butanoyl-CoA:(acceptor) 2,3-oxidoreductase | H(+) + NADH(2-) + crotonoyl-CoA(4-) <=> butanoyl-CoA + NAD(+) | intracellular | 1.3.1.44, 1.3.8.1, 1.3.99.2 | CbC4_1602 | -
MNXR2899_i: (S)-3-Hydroxybutanoyl-CoA:NAD+ oxidoreductase | H(+) + NADH(2-) + acetoacetyl-CoA(4-) <=> (S)-3-hydroxybutanoyl-CoA(4-) + NAD(+) | intracellular | 1.1.1.157, 1.1.1.211, 1.1.1.35 | CbC4_2217 or CbC4_2340 | -
MNXR1863_i: (S)-3-Hydroxybutanoyl-CoA hydro-lyase | H2O + crotonoyl-CoA(4-) <=> (S)-3-hydroxybutanoyl-CoA(4-) | intracellular | 4.2.1.-, 4.2.1.116, 4.2.1.17, 4.2.1.55 | CbC4_1599 or CbC4_2221 | -
MNXR3346_i: L-lysine carboxy-lyase (cadaverine-forming) | H(+) + L-lysinium(1+) <=> CO(2) + cadaverine | intracellular | 4.1.1.18 | MetaCyc_GHKW_2544_MONOMER | -